glycolysis I (from glucose 6-phosphate) in an organism or community that the file does not name
Subsystem of MGYG000311145.gff (ParkinsonLab/ChickenGIT_modeling), a genome-scale metabolic model of an organism or community that the file does not name. It holds 18 reactions and 7 genes.

1. 2-phospho-D-glycerate hydro-lyase (phosphoenolpyruvate-forming), EC 4.2.1.11
   2-Phospho-D-glycerate ⇌ H2O + Phosphoenolpyruvate  (cytosol)
   Genes: MGYG000311145_19_17759_19027

2. ATP:pyruvate 2-O-phosphotransferase, EC 2.7.1.40
   ADP + H+ + Phosphoenolpyruvate → ATP + Pyruvate  (cytosol)
   Genes: MGYG000311145_15_3979_2594

3. GTP:pyruvate 2-O-phosphotransferase, EC 2.7.1.40
   H+ + Phosphoenolpyruvate + GDP → Pyruvate + GTP  (cytosol)
   Genes: MGYG000311145_15_3979_2594

4. CTP:pyruvate 2-O-phosphotransferase, EC 2.7.1.40
   H+ + Phosphoenolpyruvate + CDP → Pyruvate + CTP  (cytosol)
   Genes: MGYG000311145_15_3979_2594

5. UTP:pyruvate 2-O-phosphotransferase, EC 2.7.1.40
   H+ + Phosphoenolpyruvate + UDP → Pyruvate + UTP  (cytosol)
   Genes: MGYG000311145_15_3979_2594

6. ITP:pyruvate 2-O-phosphotransferase, EC 2.7.1.40
   H+ + Phosphoenolpyruvate + IDP → Pyruvate + ITP  (cytosol)
   Genes: MGYG000311145_15_3979_2594

7. dATP:pyruvate 2-O-phosphotransferase, EC 2.7.1.40
   H+ + Phosphoenolpyruvate + dADP → Pyruvate + dATP  (cytosol)
   Genes: MGYG000311145_15_3979_2594

8. dGTP:pyruvate 2-O-phosphotransferase, EC 2.7.1.40
   H+ + Phosphoenolpyruvate + dGDP → Pyruvate + dGTP  (cytosol)
   Genes: MGYG000311145_15_3979_2594

9. NTP:pyruvate O2-phosphotransferase, EC 2.7.1.40
   H+ + Phosphoenolpyruvate + NDP → Pyruvate + NTP  (cytosol)
   Genes: MGYG000311145_15_3979_2594

10. D-fructose-1,6-bisphosphate D-glyceraldehyde-3-phosphate-lyase (glycerone-phosphate-forming), EC 4.1.2.13, 4.1.2.7
   D-fructose-1,6-bisphosphate ⇌ Glyceraldehyde3-phosphate + Glycerone-phosphate  (cytosol)
   Genes: MGYG000311145_6_8413_7526

11. D-glyceraldehyde-3-phosphate aldose-ketose-isomerase, EC 5.3.1.1
   Glyceraldehyde3-phosphate ⇌ Glycerone-phosphate  (cytosol)
   Genes: MGYG000311145_2_30322_29606

12. Sedoheptulose 1,7-bisphosphate D-glyceraldehyde-3-phosphate-lyase, EC 4.1.2.13, 4.1.2.7
   Sedoheptulose 1,7-bisphosphate ⇌ Glycerone-phosphate + D-Erythrose4-phosphate  (cytosol)
   Genes: MGYG000311145_6_8413_7526

13. D-Fructose 1-phosphate D-glyceraldehyde-3-phosphate-lyase, EC 4.1.2.13, 4.1.2.7
   D-fructose-1-phosphate ⇌ Glycerone-phosphate + D-Glyceraldehyde  (cytosol)
   Genes: MGYG000311145_6_8413_7526

14. beta-D-fructose-1,6-bisphosphate D-glyceraldehyde-3-phosphate-lyase (glycerone-phosphate-forming), EC 4.1.2.13, 4.1.2.7
   1,6-di-O-phosphonato-beta-D-fructofuranose ⇌ Glyceraldehyde3-phosphate + Glycerone-phosphate  (cytosol)
   Genes: MGYG000311145_6_8413_7526

15. D-Glyceraldehyde-3-phosphate:NAD+ oxidoreductase(phosphorylating), EC 1.2.1.12
   Phosphate + NAD + Glyceraldehyde3-phosphate ⇌ H+ + NADH + 1,3-Bisphospho-D-glycerate  (cytosol)
   Genes: MGYG000311145_1_159702_158695

16. ATP:3-phospho-D-glycerate 1-phosphotransferase, EC 2.7.2.3
   ATP + 3-Phosphoglycerate ⇌ ADP + 1,3-Bisphospho-D-glycerate  (cytosol)
   Genes: MGYG000311145_2_31523_30375

17. 2-Phospho-D-glycerate 2,3-phosphomutase, EC 5.4.2.12
   2-Phospho-D-glycerate ⇌ 3-Phosphoglycerate  (cytosol)
   Genes: MGYG000311145_1_60204_58828

18. 3-Phospho-D-erythronate hydro-lyase, EC 4.2.1.11
   3-Phospho-D-erythronate ⇌ H2O + Phosphoenol-4-deoxy-3-tetrulosonate  (cytosol)
   Genes: MGYG000311145_19_17759_19027

Genes: MGYG000311145_15_3979_2594, MGYG000311145_19_17759_19027, MGYG000311145_2_30322_29606, MGYG000311145_1_159702_158695, MGYG000311145_6_8413_7526, MGYG000311145_2_31523_30375, MGYG000311145_1_60204_58828